One subsystem of SRR22360832_bin.9 (ParkinsonLab/Chicken_microbiome), a genome-scale metabolic model of an organism or community that the file does not name: 3 reactions and 2 genes.
The model file names no subsystems; reactions are grouped by the subsystem or pathway that their identifiers have in BiGG, VMH, KEGG or MetaCyc, so a group may be only a fragment of its pathway.

reaction | equation | compartment | EC | gene rule | PMID
L-glutamine:D-fructose-6-phosphate isomerase (deaminating) | L-Glutamine + D-fructose-6-phosphate ⇌ L-Glutamate + D-Glucosamine phosphate | cytosol | 2.6.1.16, 5.3.1.19 | k141_201889_9176_7410 | -
L-glutamine:D-fructose-6-phosphate isomerase (deaminating) | L-Glutamine + 6-O-phosphonato-beta-D-fructofuranose ⇌ L-Glutamate + D-Glucosamine phosphate | cytosol | 2.6.1.16, 5.3.1.19 | k141_201889_9176_7410 | -
D-Glucosamine 1-phosphate 1,6-phosphomutase | D-Glucosamine1-phosphate ⇌ D-Glucosamine phosphate | cytosol | 5.4.2.10 | k141_102757_6817_5486 | -

Genes: k141_201889_9176_7410, k141_102757_6817_5486

Subsystem: UDP-N-acetyl-D-glucosamine biosynthesis I